Homo sapiens (matthiaskoenig/cy3sbml): Nucleotides
Organism: Homo sapiens
13 reactions and 14 genes.
The model file names no subsystems; reactions are grouped by the subsystem or pathway that their identifiers have in BiGG, VMH, KEGG or MetaCyc, so a group may be only a fragment of its pathway.

- UMP + GTP <-> UDP + GDP in the cytosol. UMP kinase (GTP), encoded by CMPK1.
- UTP + UMP <-> 2 UDP in the cytosol. UMP kinase (UTP), encoded by CMPK1.
- CTP + UMP <-> UDP + CDP in the cytosol. UMP kinase (CTP), encoded by CMPK1.
- UTP + CMP <-> UDP + CDP in the cytosol. Cytidylate kinase (CMP,UTP), encoded by CMPK1.
- H+ + ATP + Sulfate -> Diphosphate + Adenosine 5'-phosphosulfate in the cytosol. R sulfate - adenylyltransferase (EC 2.7.7.4), encoded by PAPSS2 or PAPSS1.
- AMP + H2O -> Adenosine + Phosphate in the extracellular. 5'-nucleotidase (AMP), extracellular (EC 3.1.3.5), encoded by NT5E.
- Adenosine + H+ + H2O -> Ammonium + Inosine in the extracellular. Adenosine deaminase, extracellular (EC 3.5.4.4), encoded by ADA.
- GDP + ATP <-> GTP + ADP in the mitochondria. Nucleoside-diphosphate kinase (ATP:GDP), mitochondrial (EC 2.7.4.6), encoded by NME4.
- GDP + H2O -> Phosphate + H+ + GMP in the extracellular. Nucleoside-diphosphatase (GDP), extracellular (EC 3.6.1.42, 3.6.1.5, 3.6.1.6), encoded by CANT1.
- H2O + GMP -> Guanosine + Phosphate in the extracellular. 5'-nucleotidase (GMP), extracellular (EC 3.1.3.5), encoded by NT5E.
- ADP + H2O -> AMP + H+ + Phosphate in the extracellular. ATP diphosphohydrolase (EC 3.1.3, 3.1.3.2, 3.6.1.15), encoded by ENTPD3 or ENTPD2 or ENTPD1 or ENTPD6 or ENTPD5.
- H2O + H+ + AMP -> Ammonium + IMP in the cytosol. R Adenosine monophosphate - deaminase (EC 3.5.4.17, 3.5.4.6), encoded by AMPD2.
- GTP + AMP <-> GDP + ADP in the mitochondria. R adentylate - kinase-GTP (EC 2.7.4.10, 2.7.4.4), encoded by AK3.